# Cardiolipin Biosynthesis CL(16:1(9Z)/22:6(4Z,7Z,10Z,13Z,16Z,19Z)/22:5(7Z,10Z,13Z,16Z,19Z)/22:6(4Z,7Z,10Z,13Z,16Z,19Z)) (SMP0078116, PW079132)

Organism: Bos taurus
Category: Metabolite Pathway / Metabolic
Propagated by homology from SMP0027918

## Description
Cardiolipin (CL) is an important component of the inner mitochondrial membrane where it constitutes about 20% of the total lipid composition. It is essential for the optimal function of numerous enzymes that are involved in mitochondrial energy metabolism. (Wikipedia) Cardiolipin biosynthesis occurs mainly in the mitochondria, but there also exists an alternative synthesis route for CDP-diacylglycerol that takes place in the endoplasmic reticulum. This second route may supplement this pathway. All membrane-localized enzymes are coloured dark green in the image. First, dihydroxyacetone phosphate (or glycerone phosphate) from glycolysis is used by the cytosolic enzyme glycerol-3-phosphate dehydrogenase [NAD(+)] to synthesize sn-glycerol 3-phosphate. Second, the mitochondrial outer membrane enzyme glycerol-3-phosphate acyltransferase esterifies an acyl-group to the sn-1 position of sn-glycerol 3-phosphate to form 1-acyl-sn-glycerol 3-phosphate (lysophosphatidic acid or LPA). Third, the enzyme 1-acyl-sn-glycerol-3-phosphate acyltransferase converts LPA into phosphatidic acid (PA or 1,2-diacyl-sn-glycerol 3-phosphate) by esterifying an acyl-group to the sn-2 position of the glycerol backbone. PA is then transferred to the inner mitochondrial membrane to continue cardiolipin synthesis. Fourth, magnesium-dependent phosphatidate cytidylyltransferase catalyzes the conversion of PA into CDP-diacylglycerol. Fifth, CDP-diacylglycerol--glycerol-3-phosphate 3-phosphatidyltransferase synthesizes phosphatidylglycerophosphate (PGP). Sixth, phosphatidylglycerophosphatase and protein-tyrosine phosphatase dephosphorylates PGP to form phosphatidylglycerol (PG). Last, cardiolipin synthase catalyzes the synthesis of cardiolipin by transferring a phosphatidyl group from a second CDP-diacylglycerol to PG. It requires a divalent metal cation cofactor.

## Reactions and transport
1. NADH + Dihydroxyacetone phosphate + Hydrogen Ion => NAD + Glycerol 3-phosphate; catalyst: Glycerol-3-phosphate dehydrogenase [NAD(+)], cytoplasmic (GPD1)
2. Palmitoleyl-CoA + Glycerol 3-phosphate => Coenzyme A + LPA(16:1(9Z)/0:0); catalyst: Dihydroxyacetone phosphate acyltransferase (GNPAT)
3. Docosahexaenoyl-CoA + LPA(16:1(9Z)/0:0) => Coenzyme A + PA(16:1(9Z)/22:6(4Z,7Z,10Z,13Z,16Z,19Z)); catalyst: 1-acyl-sn-glycerol-3-phosphate acyltransferase delta (AGPAT4)
4. Transport: PA(16:1(9Z)/22:6(4Z,7Z,10Z,13Z,16Z,19Z)) [Mitochondrial Outer Membrane] => PA(16:1(9Z)/22:6(4Z,7Z,10Z,13Z,16Z,19Z)) [Mitochondrial Inner Membrane]
5. PA(16:1(9Z)/22:6(4Z,7Z,10Z,13Z,16Z,19Z)) + Cytidine triphosphate => CDP-DG(16:1(9Z)/22:6(4Z,7Z,10Z,13Z,16Z,19Z)) + Pyrophosphate; catalyst: Phosphatidate cytidylyltransferase 2 (CDS2); EC 2.7.7.41
6. CDP-DG(16:1(9Z)/22:6(4Z,7Z,10Z,13Z,16Z,19Z)) + Glycerol 3-phosphate => PGP(16:1(9Z)/22:6(4Z,7Z,10Z,13Z,16Z,19Z)) + Cytidine monophosphate; catalyst: CDP-diacylglycerol--glycerol-3-phosphate 3-phosphatidyltransferase, mitochondrial (PGS1); EC 2.7.8.5
7. PGP(16:1(9Z)/22:6(4Z,7Z,10Z,13Z,16Z,19Z)) + Water => PG(16:1(9Z)/22:6(4Z,7Z,10Z,13Z,16Z,19Z)) + Phosphate; catalyst: Protein tyrosine phosphatase, mitochondrial 1 (PTPMT1)
8. PG(16:1(9Z)/22:6(4Z,7Z,10Z,13Z,16Z,19Z)) + CDP-DG(22:5(7Z,10Z,13Z,16Z,19Z)/22:6(4Z,7Z,10Z,13Z,16Z,19Z)) => Cytidine monophosphate + CL(16:1(9Z)/22:6(4Z,7Z,10Z,13Z,16Z,19Z)/22:5(7Z,10Z,13Z,16Z,19Z)/22:6(4Z,7Z,10Z,13Z,16Z,19Z)); catalyst: CRLS1 protein (CRLS1)

## Linked pathways
Glycolysis via Dihydroxyacetone phosphate

## Proteins
Glycerol-3-phosphate dehydrogenase [NAD(+)], cytoplasmic (GPD1, Q5EA88); Phosphatidate cytidylyltransferase 2 (CDS2, A0JNC1); Dihydroxyacetone phosphate acyltransferase (GNPAT, A4IF87); CDP-diacylglycerol--glycerol-3-phosphate 3-phosphatidyltransferase, mitochondrial (PGS1, Q2KJ28); CRLS1 protein (CRLS1, A5PJS7); Protein tyrosine phosphatase, mitochondrial 1 (PTPMT1, Q2NKZ7); 1-acyl-sn-glycerol-3-phosphate acyltransferase delta (AGPAT4, Q5E9R2)

## Metabolites
CDP-DG(16:1(9Z)/22:6(4Z,7Z,10Z,13Z,16Z,19Z)); CDP-DG(22:5(7Z,10Z,13Z,16Z,19Z)/22:6(4Z,7Z,10Z,13Z,16Z,19Z)); CL(16:1(9Z)/22:6(4Z,7Z,10Z,13Z,16Z,19Z)/22:5(7Z,10Z,13Z,16Z,19Z)/22:6(4Z,7Z,10Z,13Z,16Z,19Z)); Coenzyme A; Cytidine monophosphate; Cytidine triphosphate; Dihydroxyacetone phosphate; Docosahexaenoyl-CoA; Glycerol 3-phosphate; Hydrogen Ion; LPA(16:1(9Z)/0:0); NAD; NADH; PA(16:1(9Z)/22:6(4Z,7Z,10Z,13Z,16Z,19Z)); PG(16:1(9Z)/22:6(4Z,7Z,10Z,13Z,16Z,19Z)); PGP(16:1(9Z)/22:6(4Z,7Z,10Z,13Z,16Z,19Z)); Palmitoleyl-CoA; Phosphate; Pyrophosphate; Water

## References
PMID 22409430, PMID 16305752, PMID 19393038